One subsystem of 1019.50 (emmamglass/PATHGENN), a genome-scale metabolic model of Capnocytophaga sputigena: 4 reactions and 3 genes.
The model file names no subsystems; reactions are grouped by the subsystem or pathway that their identifiers have in BiGG, VMH, KEGG or MetaCyc, so a group may be only a fragment of its pathway.
Gene identifiers with a prefix, such as lgl:AO203_08880, appear to be sequence matches in KEGG and can belong to other species.

1. Dienelactone Hydrolase, EC 3.1.1.45
   2-Chloro-5-methyl-cis-dienelactone + H2O ⇌ 2-Chloro-5-methylmaleylacetate + H+  (cytosol)
   Genes: lgl:AO203_08880 or thc:TCCBUS3UF1_17280

2. Dienelactone Hydrolase, EC 3.1.1.45
   3-Chloro-2-methylmaleylacetate + H+ → 3-Chloro-2-methyldienelactone + H2O  (cytosol)
   Genes: lgl:AO203_08880 or thc:TCCBUS3UF1_17280

3. Toluene,NADPH:oxogen oxidoreductase (2-hydroxylating), EC 1.14.13.7
   Toluol + NADPH + O2 + H+ → o-Cresol + H2O + NADP  (cytosol)
   Genes: afc:AFAEC_1853

4. o-Cresol,NADPH:oxogen oxidoreductase (2-hydroxylating), EC 1.14.13.7
   NADPH + O2 + H+ + o-Cresol → 3-Methylcatechol + H2O + NADP  (cytosol)
   Genes: afc:AFAEC_1853

Genes: lgl:AO203_08880, thc:TCCBUS3UF1_17280, afc:AFAEC_1853

Subsystem: Toluene degradation